One subsystem of Faecimonas_sp017886705_corn_gapFilled_adapted (ParkinsonLab/Chicken_microbiome), a genome-scale metabolic model of an organism or community that the file does not name: 3 reactions and 1 gene.

1. 2-Methyl-3-oxopropanoate:NAD+ oxidoreductase (CoA-propanoylating), EC 1.2.1.27
   NAD + CoA + 3-Oxo-2-methylpropanoate → CO2 + NADH + Propionyl-CoA  (cytosol)
   Genes: k141_131_7979_9397

2. 3-Oxopropanoate:NAD+ oxidoreductase (decarboxylating, CoA-acetylating), EC 1.2.1.27
   H2O + NAD + CoA + 3-Oxo-2-methylpropanoate → H+ + NADH + Propionyl-CoA + H2CO3  (cytosol)
   Genes: k141_131_7979_9397

3. (S)-Methylmalonate semialdehyde:NAD+ oxidoreductase (CoA-propanoylating), EC 1.2.1.27
   NAD + CoA + (2S)-2-methyl-3-oxopropanoate → CO2 + NADH + Propionyl-CoA  (cytosol)
   Genes: k141_131_7979_9397

Subsystem: 2,4-dinitrotoluene degradation